pa_reduced.xml (maxm4/paSAmcs): Reactions with no subsystem
Organism: an organism or community that the file does not name
309 reactions.

1. rsub_106
   H+ + NADPH + Ubiquinone-8 => NADP+ + Ubiquinol-8  (cytosol)

2. rsub_107
   H+ + NADPH + ubq9 => NADP+ + Ubiquinol-9  (cytosol)

3. rsub_112
   H+ + NADPH + O2 + L-Phenylalanine => H2O + NADP+ + L-Tyrosine  (cytosol)

4. rsub_240
   2-Oxoglutarate + L-Tyrosine <=> L-Glutamate + 3-(4-Hydroxyphenyl)pyruvate  (cytosol)

5. rsub_142
   H2O + 2 O2 + 3-(4-Hydroxyphenyl)pyruvate => 2 H+ + CO2 + Fumarate + Acetoacetate  (cytosol)

6. rsub_320
   H+ + CoA + ATP C10H12N5O13P3 + Acetoacetate => Acetoacetyl-CoA + Diphosphate + AMP C10H12N5O7P  (cytosol)

7. rsub_111
   FAD + Butanoyl-CoA + NAD+ + H2O <=> FADH2 + NADH + H+ + Acetoacetyl-CoA  (cytosol)

8. rsub_321
   Acetoacetyl-CoA + Succinate => Succinyl-CoA + Acetoacetate  (cytosol)

9. rsub_88
   NADH + H+ + Acetoacetate => NAD+  (cytosol)

10. rsub_105
   NADPH + Pyruvate + L-Aspartate 4-semialdehyde + Succinyl-CoA + L-Glutamate => NADP+ + CoA + Succinate + 2-Oxoglutarate + 26dap_M  (cytosol)

11. rsub_417
   H+ + 26dap_M => CO2 + L-Lysine  (cytosol)

12. rsub_51
   0.217388 NADH [cytosol] + 59.807 H2O [cytosol] + 0.270655 NADPH [cytosol] + 0.221302 gly3p [cytosol] + 0.15778 Acetyl-CoA [cytosol] + 0.19852 L-Aspartate [cytosol] + 0.0009 Glyceraldehyde 3-phosphate [cytosol] + 2.5e-05 D-Glucose 6-phosphate [cytosol] + 0.0003 O2 [cytosol] + 0.051046 3R 3 Hydroxydecanoyl acyl carrier protein C10H19O2X [cytosol] + 0.284718 Cis-hexadec-9-enoyl-[acyl-carrier protein] (n-C16:1) [cytosol] + 0.051046 R 3 Hydroxydodecanoyl acyl carrier protein C12H23O2X [cytosol] + 0.0009 Pyruvate [cytosol] + 60.0728 ATP C10H12N5O13P3 [cytosol] + 0.037522 L-Cysteine [cytosol] + 0.00857636 S-Adenosyl-L-methionine [cytosol] + 0.281277 L-Glutamate [cytosol] + 0.15885 L-Glutamine [cytosol] + 0.0001 4-Hydroxybenzoate [cytosol] + 0.18967 L-Proline [cytosol] + 0.0001 5,10-Methylenetetrahydrofolate [cytosol] + 0.075597 L-Methionine [cytosol] + 0.15571 L-Isoleucine [cytosol] + 0.25796 L-Valine [cytosol] + 0.080962 L-Histidine [cytosol] + 0.10067 AMP C10H12N5O7P [cytosol] + 0.106734 D-Alanine [cytosol] + 0.15587 L-Threonine [cytosol] + 0.00429966 1-hexadecanoyl-sn-glycerol 3-phosphate [cytosol] + 0.0760992 1,2-dihexadecanoyl-sn-glycerol 3-phosphate [cytosol] + 0.00852242 1-octadecanoyl-sn-glycerol 3-phosphate [cytosol] + 0.00324716 1,2-dioctadecanoyl-sn-glycerol 3-phosphate [cytosol] + 0.56945 Putrescine [cytosol] + 0.28478 L-Arginine [cytosol] + 0.46473 L-Leucine [cytosol] + 0.215588 Malonyl-[acyl-carrier protein] [cytosol] + 0.229016 CTP C9H12N3O14P3 [cytosol] + 0.0001 Fe2+ [cytosol] + 0.025523 PA_lipidA [cytosol] + 0.349043 L-Serine [cytosol] + 0.055547 L-Tryptophan [cytosol] + 0.098535 L-Asparagine [cytosol] + 0.13262 L-Phenylalanine [cytosol] + 0.488417 L-Alanine [cytosol] + 0.03128 DGDP C10H12N5O10P2 [cytosol] + 0.31517 Glycine [cytosol] + 0.053367 Phosphoenolpyruvate [cytosol] + 0.094677 L-Tyrosine [cytosol] + 0.10702 L-Lysine [cytosol] + 0.020927 UMP C9H11N2O9P [cytosol] + 0.016114 DTMP C10H13N2O8P [cytosol] + 0.15778 UTP C9H11N2O15P3 [cytosol] + 2.5e-05 Glycogen C6H10O5 [cytosol] + 0.03128 DCMP C9H12N3O7P [cytosol] + 0.016114 DAMP C10H12N5O6P [cytosol] + 0.19855 GMP C10H12N5O8P [cytosol] + 0.15778 D-Glucosamine 6-phosphate [cytosol] + 0.053367 26dap_M [cytosol] + 0.0001 Protoporphyrin [cytosol] => 0.217388 NAD+ [cytosol] + 59.733 H+ [cytosol] + 0.270655 NADP+ [cytosol] + 0.15778 CoA [cytosol] + 0.359751 CO2 [cytosol] + 60.2689 Phosphate [cytosol] + 0.051046 Acetate [cytosol] + 60.072 ADP C10H12N5O10P2 [cytosol] + 0.0003 S-Adenosyl-L-homocysteine [cytosol] + 0.0001 Coproporphyrinogen III [cytosol] + 0.0004 Ammonium [cytosol] + 0.0273216 Glycerol [cytosol] + 1.08514 Diphosphate [cytosol] + 0.602398 ACP [cytosol] + 0.0001 Fe2+ [extracellular space] + 0.025523 PA_lipidApre [cytosol] + 0.07889 UDP C9H11N2O12P2 [cytosol] + 0.0269964 CMP C9H12N3O8P [cytosol] + 2.5e-05 D-Glucose 1-phosphate [cytosol]

13. rsub_129
   Acetyl-CoA + ACP <=> CoA + Acetyl-ACP  (cytosol)

14. rsub_245
   H+ + Malonyl-[acyl-carrier protein] + Acetyl-ACP => CO2 + Acetoacetyl-ACP + ACP  (cytosol)

15. rsub_336
   ACP + Malonyl CoA C24H33N7O19P3S => CoA + Malonyl-[acyl-carrier protein]  (cytosol)

16. rsub_185
   H+ + Malonyl-[acyl-carrier protein] => CO2 + Acetyl-ACP  (cytosol)

17. rsub_354
   H+ + Acetyl-CoA + Malonyl-[acyl-carrier protein] => CoA + CO2 + Acetoacetyl-ACP  (cytosol)

18. rsub_49
   6 H+ + 3 NADPH + Butyryl-ACP (n-C4:0ACP) + Hexanoyl-ACP (n-C6:0ACP) + Octanoyl-ACP (n-C8:0ACP) + Acetoacetyl-ACP + 3 Malonyl-[acyl-carrier protein] => 3 H2O + 3 NADP+ + 3 CO2 + But 2 enoyl acyl carrier protein C4H5OX + Trans Hex 2 enoyl acp C6H9OX + Trans Oct 2 enoyl acp C8H13OX + 3-Oxodecanoyl-[acyl-carrier protein] + 3 ACP  (cytosol)

19. rsub_27
   H+ + NADPH + But 2 enoyl acyl carrier protein C4H5OX => NADP+ + Butyryl-ACP (n-C4:0ACP)  (cytosol)

20. rsub_37
   NADH + H+ + But 2 enoyl acyl carrier protein C4H5OX => NAD+ + Butyryl-ACP (n-C4:0ACP)  (cytosol)

21. rsub_31
   H+ + NADPH + Trans Hex 2 enoyl acp C6H9OX => NADP+ + Hexanoyl-ACP (n-C6:0ACP)  (cytosol)

22. rsub_42
   NADH + H+ + Trans Hex 2 enoyl acp C6H9OX => NAD+ + Hexanoyl-ACP (n-C6:0ACP)  (cytosol)

23. rsub_32
   H+ + NADPH + Trans Oct 2 enoyl acp C8H13OX => NADP+ + Octanoyl-ACP (n-C8:0ACP)  (cytosol)

24. rsub_45
   NADH + H+ + Trans Oct 2 enoyl acp C8H13OX => NAD+ + Octanoyl-ACP (n-C8:0ACP)  (cytosol)

25. rsub_34
   H+ + NADPH + 3-Oxodecanoyl-[acyl-carrier protein] => NADP+ + 3R 3 Hydroxydecanoyl acyl carrier protein C10H19O2X  (cytosol)

26. rsub_355
   CoA + 3R 3 Hydroxydecanoyl acyl carrier protein C10H19O2X <=> (S)-3-Hydroxydecanoyl-CoA + ACP  (cytosol)

27. rsub_3
   2 FAD + 3 NAD+ + (S)-3-Hydroxydecanoyl-CoA + 2 H2O + 3 CoA => 2 FADH2 + Butanoyl-CoA + 3 NADH + 3 H+ + 3 Acetyl-CoA  (cytosol)

28. rsub_159
   H+ + CoA + Citrate <=> H2O + Acetyl-CoA + Oxaloacetate  (cytosol)

29. rsub_201
   Acetyl-CoA + Hydrogen sulfide + L-Serine => H+ + CoA + Acetate + L-Cysteine  (cytosol)

30. rsub_209
   H+ + CoA + Acetate + ATP C10H12N5O13P3 <=> Acetyl-CoA + Diphosphate + AMP C10H12N5O7P  (cytosol)

31. rsub_224
   Acetyl-CoA + ATP C10H12N5O13P3 + Bicarbonate <=> H+ + Phosphate + ADP C10H12N5O10P2 + Malonyl CoA C24H33N7O19P3S  (cytosol)

32. rsub_274
   Acetyl-CoA + L-Cysteine + L-Homoserine => CoA + Acetate + L-Cystathionine  (cytosol)

33. rsub_227
   Acetate + Pyruvate + D-Glucosamine 6-phosphate => H2O + Phosphoenolpyruvate  (cytosol)

34. rsub_234
   H+ + Phosphate + AMP C10H12N5O7P + Phosphoenolpyruvate <=> H2O + Pyruvate + ATP C10H12N5O13P3  (cytosol)

35. rsub_104
   2 H+ + NADPH + 2 Pyruvate => H2O + NADP+ + CO2 + 3-Methyl-2-oxobutanoate  (cytosol)

36. rsub_404
   2-Oxoglutarate + L-Valine <=> L-Glutamate + 3-Methyl-2-oxobutanoate  (cytosol)

37. rsub_55
   NAD+ + H2O + Acetyl-CoA + 3-Methyl-2-oxobutanoate => NADH + H+ + CoA + CO2 + 4-Methyl-2-oxopentanoate  (cytosol)

38. rsub_162
   2-Oxoglutarate + L-Leucine <=> 4-Methyl-2-oxopentanoate + L-Glutamate  (cytosol)

39. rsub_48
   FAD + H2O + CoA + 4-Methyl-2-oxopentanoate + ATP C10H12N5O13P3 + Lipoamide C8H15NOS2 + Bicarbonate => FADH2 + CO2 + Acetyl-CoA + Phosphate + ADP C10H12N5O10P2 + Dihydrolipoamide C8H17NOS2 + Acetoacetate  (cytosol)

40. rsub_283
   H2O + Acetyl-CoA + Glyoxylate => H+ + CoA + L-Malate  (cytosol)

41. rsub_160
   L-Malate <=> H2O + Fumarate  (cytosol)

42. rsub_188
   Fumarate + dhor_S => Succinate + Orotate C5H3N2O4  (cytosol)

43. rsub_280
   L-Aspartate + Orotate C5H3N2O4 + Carbamoyl phosphate + 5-Phospho-alpha-D-ribose 1-diphosphate => H2O + CO2 + Phosphate + Diphosphate + UMP C9H11N2O9P + dhor_S  (cytosol)

44. rsub_339
   O2 + dhor_S => Hydrogen peroxide + Orotate C5H3N2O4  (cytosol)

45. rsub_340
   Ubiquinone-8 + dhor_S <=> Ubiquinol-8 + Orotate C5H3N2O4  (cytosol)

46. rsub_341
   ubq9 + dhor_S <=> Ubiquinol-9 + Orotate C5H3N2O4  (cytosol)

47. rsub_366
   ATP C10H12N5O13P3 + UMP C9H11N2O9P => ADP C10H12N5O10P2 + UDP C9H11N2O12P2  (cytosol)

48. rsub_176
   Reduced thioredoxin + UDP C9H11N2O12P2 => H2O + Oxidized thioredoxin + DUDP C9H11N2O11P2  (cytosol)

49. rsub_367
   ATP C10H12N5O13P3 + DUMP C9H11N2O8P <=> ADP C10H12N5O10P2 + DUDP C9H11N2O11P2  (cytosol)

50. rsub_382
   ATP C10H12N5O13P3 + DUDP C9H11N2O11P2 <=> ADP C10H12N5O10P2 + DUTP C9H11N2O14P3  (cytosol)

51. rsub_420
   H2O + DUTP C9H11N2O14P3 => Diphosphate + DUMP C9H11N2O8P  (cytosol)

52. rsub_273
   5,10-Methylenetetrahydrofolate + DUMP C9H11N2O8P => 7,8-Dihydrofolate + DTMP C10H13N2O8P  (cytosol)

53. rsub_73
   H+ + NADPH + 7,8-Dihydrofolate => NADP+ + 5,6,7,8-Tetrahydrofolate  (cytosol)

54. rsub_16
   NAD+ + 5,6,7,8-Tetrahydrofolate + Glycine <=> NADH + CO2 + 5,10-Methylenetetrahydrofolate + Ammonium  (cytosol)

55. rsub_252
   H2O + 5,10-Methylenetetrahydrofolate + Glycine <=> 5,6,7,8-Tetrahydrofolate + L-Serine  (cytosol)

56. rsub_138
   H+ + Anthranilate + L-Serine + 5-Phospho-alpha-D-ribose 1-diphosphate => 2 H2O + CO2 + Glyceraldehyde 3-phosphate + Diphosphate + L-Tryptophan  (cytosol)

57. rsub_19
   H2O + NADP+ + Glyceraldehyde 3-phosphate => 2 H+ + NADPH + 3-Phospho-D-glycerate  (cytosol)

58. rsub_362
   H2O + Phosphoenolpyruvate <=> 3-Phospho-D-glycerate  (cytosol)

59. rsub_56
   NAD+ + Phosphate + Glyceraldehyde 3-phosphate + ADP C10H12N5O10P2 <=> NADH + H+ + 3-Phospho-D-glycerate + ATP C10H12N5O13P3  (cytosol)

60. rsub_72
   NAD+ + H2O + 3-Phospho-D-glycerate + L-Glutamate => NADH + 2 H+ + Phosphate + 2-Oxoglutarate + L-Serine  (cytosol)

61. rsub_103
   H2O + NADP+ + L-Glutamate <=> H+ + NADPH + 2-Oxoglutarate + Ammonium  (cytosol)

62. rsub_163
   H2O + CO2 + 2-Oxoglutarate + L-Phenylalanine <=> H+ + L-Glutamate + Prephenate  (cytosol)

63. rsub_100
   H+ + NADPH + ATP C10H12N5O13P3 + L-Glutamate => NADP+ + Phosphate + ADP C10H12N5O10P2 + L-Glutamate 5-semialdehyde  (cytosol)

64. rsub_293
   2-Oxoglutarate + Ornithine <=> L-Glutamate + L-Glutamate 5-semialdehyde  (cytosol)

65. rsub_415
   H2O + N-Acetyl-L-glutamate 5-semialdehyde <=> Acetate + L-Glutamate 5-semialdehyde  (cytosol)

66. rsub_414
   H2O + N2-Acetyl-L-ornithine <=> Acetate + Ornithine  (cytosol)

67. rsub_220
   Ornithine + Carbamoyl phosphate => 2 H+ + Phosphate + L-Citrulline  (cytosol)

68. rsub_358
   L-Aspartate + ATP C10H12N5O13P3 + L-Citrulline => Fumarate + Diphosphate + AMP C10H12N5O7P + L-Arginine  (cytosol)

69. rsub_186
   H2O + L-Arginine => Ornithine + Urea CH4N2O  (cytosol)

70. rsub_238
   H+ + Ornithine => CO2 + Putrescine  (cytosol)

71. rsub_270
   2-Oxoglutarate + Putrescine => 4-Aminobutanal + L-Glutamate  (cytosol)

72. rsub_10
   NAD+ + H2O + 4-Aminobutanal => NADH + 2 H+ + 4-Aminobutanoate  (cytosol)

73. rsub_109
   NAD+ + H2O + 4-Aminobutanal <=> NADH + 2 H+ + 4-Aminobutanoate  (cytosol)

74. rsub_268
   4-Aminobutanoate + 2-Oxoglutarate => L-Glutamate + Succinic semialdehyde  (cytosol)

75. rsub_130
   ATP C10H12N5O13P3 + L-Glutamate + Ammonium => H+ + Phosphate + ADP C10H12N5O10P2 + L-Glutamine  (cytosol)

76. rsub_101
   NADH [cytosol] + H+ [extracellular space] + O2 [cytosol] + S-Adenosyl-L-methionine [cytosol] + 2 L-Glutamine [cytosol] + 2 Chorismate [cytosol] => NAD+ [cytosol] + 6 H+ [cytosol] + H2O [cytosol] + 2 CO2 [cytosol] + 2 Pyruvate [cytosol] + S-Adenosyl-L-homocysteine [cytosol] + 2 L-Glutamate [cytosol]

77. rsub_281
   H2O + S-Adenosyl-L-homocysteine => Adenosine + L-Homocysteine  (cytosol)

78. rsub_264
   H2O + Adenosine <=> D-Ribose + Adenine  (cytosol)

79. rsub_266
   H+ + H2O + Adenine => Hypoxanthine + Ammonium  (cytosol)

80. rsub_11
   NAD+ + H2O + Hypoxanthine => NADH + H+ + Xanthine  (cytosol)

81. rsub_12
   NAD+ + 3 H2O + Xanthine + O2 => NADH + H+ + CO2 + Hydrogen peroxide + Allantoin  (cytosol)

82. rsub_302
   H+ + 3 H2O + Allantoin => CO2 + 2 Ammonium + Urea CH4N2O + Glyoxylate  (cytosol)

83. rsub_243
   2 H+ + H2O + Urea CH4N2O => CO2 + 2 Ammonium  (cytosol)

84. rsub_265
   H2O + Inosine <=> Hypoxanthine + D-Ribose  (cytosol)

85. rsub_392
   Hypoxanthine + 5-Phospho-alpha-D-ribose 1-diphosphate => IMP C10H11N4O8P + Diphosphate  (cytosol)

86. rsub_332
   L-Aspartate + IMP C10H11N4O8P + GTP C10H12N5O14P3 => 2 H+ + Phosphate + Fumarate + AMP C10H12N5O7P + GDP C10H12N5O11P2  (cytosol)

87. rsub_425
   L-Aspartate <=> Fumarate + Ammonium  (cytosol)

88. rsub_361
   H2O + IMP C10H11N4O8P => H+ + Phosphate + Inosine  (cytosol)

89. rsub_98
   NAD+ + 2 H2O + ATP C10H12N5O13P3 + L-Glutamine + IMP C10H11N4O8P => NADH + 2 H+ + L-Glutamate + Diphosphate + AMP C10H12N5O7P + GMP C10H12N5O8P  (cytosol)

90. rsub_205
   L-Glutamate + Pyridoxal 5'-phosphate <=> 2-Oxoglutarate + Pyridoxamine 5'-phosphate  (cytosol)

91. rsub_292
   2-Oxoglutarate + N2-Acetyl-L-ornithine <=> L-Glutamate + N-Acetyl-L-glutamate 5-semialdehyde  (cytosol)

92. rsub_77
   NADP+ + Phosphate + ADP C10H12N5O10P2 + N-Acetyl-L-glutamate 5-semialdehyde => H+ + NADPH + ATP C10H12N5O13P3 + N-Acetyl-L-glutamate  (cytosol)

93. rsub_389
   Ornithine + N-Acetyl-L-glutamate => L-Glutamate + N2-Acetyl-L-ornithine  (cytosol)

94. rsub_334
   2-Oxoglutarate + L-Alanine <=> Pyruvate + L-Glutamate  (cytosol)

95. rsub_343
   ATP C10H12N5O13P3 + L-Glutamate + 5,6,7,8-Tetrahydrofolate => H+ + Phosphate + ADP C10H12N5O10P2  (cytosol)

96. rsub_403
   L-Aspartate + 2-Oxoglutarate <=> Oxaloacetate + L-Glutamate  (cytosol)

97. rsub_413
   Acetyl-CoA + L-Glutamate => H+ + CoA + N-Acetyl-L-glutamate  (cytosol)

98. rsub_65
   NADP+ + 2 L-Glutamate <=> H+ + NADPH + 2-Oxoglutarate + L-Glutamine  (cytosol)

99. rsub_294
   NAD+ + 4 H2O + 2-Oxoglutarate + Succinyl-CoA + L-Arginine => NADH + H+ + CoA + CO2 + Succinate + 2 L-Glutamate + 2 Ammonium  (cytosol)

100. rsub_13
   FAD + Succinate => FADH2 + Fumarate  (cytosol)

101. rsub_190
   CoA + Succinate + ATP C10H12N5O13P3 <=> Phosphate + ADP C10H12N5O10P2 + Succinyl-CoA  (cytosol)

102. rsub_275
   Succinyl-CoA + L-Homoserine => CoA + O-Succinyl-L-homoserine  (cytosol)

103. rsub_279
   Succinate + L-Cystathionine <=> L-Cysteine + O-Succinyl-L-homoserine  (cytosol)

104. rsub_342
   Hydrogen sulfide + O-Succinyl-L-homoserine => H+ + Succinate + L-Homocysteine  (cytosol)

105. rsub_276
   L-Serine + L-Homocysteine <=> H2O + L-Cystathionine  (cytosol)

106. rsub_277
   H2O + L-Cystathionine => Pyruvate + Ammonium + L-Homocysteine  (cytosol)

107. rsub_75
   NAD+ + 5,6,7,8-Tetrahydrofolate + L-Methionine <=> NADH + H+ + 5,10-Methylenetetrahydrofolate + L-Homocysteine  (cytosol)

108. rsub_87
   H2O + NADP+ + 5,10-Methylenetetrahydrofolate => H+ + NADPH + 10-Formyltetrahydrofolate  (cytosol)

109. rsub_168
   10-Formyltetrahydrofolate + N1-(5-Phospho-D-ribosyl)glycinamide => H+ + 5,6,7,8-Tetrahydrofolate + N2-Formyl-N1-(5-phospho-D-ribosyl)glycinamide  (cytosol)

110. rsub_295
   2 H2O + L-Aspartate + 4 ATP C10H12N5O13P3 + 2 L-Glutamine + N2-Formyl-N1-(5-phospho-D-ribosyl)glycinamide + Glycine + 5-Phospho-alpha-D-ribose 1-diphosphate + 5-amino-1-(5-phospho-D-ribosyl)imidazole-4-carboxylate => 5 H+ + 4 Phosphate + Fumarate + 4 ADP C10H12N5O10P2 + 2 L-Glutamate + Diphosphate + N1-(5-Phospho-D-ribosyl)glycinamide + 5-Amino-1-(5-Phospho-D-ribosyl)imidazole-4-carboxamide + 5-amino-1-(5-phospho-D-ribosyl)imidazole  (cytosol)

111. rsub_401
   10-Formyltetrahydrofolate + 5-Amino-1-(5-Phospho-D-ribosyl)imidazole-4-carboxamide => H2O + 5,6,7,8-Tetrahydrofolate + IMP C10H11N4O8P  (cytosol)

112. rsub_253
   ATP C10H12N5O13P3 + Bicarbonate + 5-amino-1-(5-phospho-D-ribosyl)imidazole <=> H+ + Phosphate + ADP C10H12N5O10P2 + 5-amino-1-(5-phospho-D-ribosyl)imidazole-4-carboxylate  (cytosol)

113. rsub_254
   H+ + 5-amino-1-(5-phospho-D-ribosyl)imidazole-4-carboxylate => CO2 + 5-amino-1-(5-phospho-D-ribosyl)imidazole  (cytosol)

114. rsub_424
   H2O + CO2 + ATP C10H12N5O13P3 + 5-amino-1-(5-phospho-D-ribosyl)imidazole => 2 H+ + Phosphate + ADP C10H12N5O10P2 + 5-amino-1-(5-phospho-D-ribosyl)imidazole-4-carboxylate  (cytosol)

115. rsub_377
   ATP C10H12N5O13P3 + Formate + N1-(5-Phospho-D-ribosyl)glycinamide => H+ + Phosphate + ADP C10H12N5O10P2 + N2-Formyl-N1-(5-phospho-D-ribosyl)glycinamide  (cytosol)

116. rsub_233
   H2O + 10-Formyltetrahydrofolate => H+ + Formate + 5,6,7,8-Tetrahydrofolate  (cytosol)

117. rsub_62
   NAD+ + Formate <=> NADH + CO2  (cytosol)

118. rsub_204
   L-Serine <=> Pyruvate + Ammonium  (cytosol)

119. rsub_251
   L-Alanine + Pyridoxal 5'-phosphate <=> Pyruvate + Pyridoxamine 5'-phosphate  (cytosol)

120. rsub_297
   H2O + O2 + Pyridoxamine 5'-phosphate => Hydrogen peroxide + Ammonium + Pyridoxal 5'-phosphate  (cytosol)

121. rsub_296
   2 H2O + 0.5 O2 + Ammonium + Pyridoxal 5'-phosphate => 2 Hydrogen peroxide + Pyridoxamine 5'-phosphate  (cytosol)

122. rsub_299
   Pyruvate + ATP C10H12N5O13P3 + Bicarbonate => H+ + Phosphate + Oxaloacetate + ADP C10H12N5O10P2  (cytosol)

123. rsub_255
   H+ + Oxaloacetate => CO2 + Pyruvate  (cytosol)

124. rsub_309
   H2O + Pyruvate + ATP C10H12N5O13P3 => H+ + Phosphate + AMP C10H12N5O7P + Phosphoenolpyruvate  (cytosol)

125. rsub_375
   2 H+ + Phosphate + Oxaloacetate <=> H2O + CO2 + Phosphoenolpyruvate  (cytosol)

126. rsub_68
   NADPH + ATP C10H12N5O13P3 + D-Erythrose 4-phosphate + 2 Phosphoenolpyruvate => 3 H+ + NADP+ + 4 Phosphate + ADP C10H12N5O10P2 + Chorismate  (cytosol)

127. rsub_122
   L-Glutamine + Chorismate => H+ + Pyruvate + L-Glutamate + Anthranilate  (cytosol)

128. rsub_91
   FADH2 + H+ + O2 + 3-Oxodecanoyl-[acyl-carrier protein] + Anthranilate => FAD + 2 H2O + CO2 + ACP  (cytosol)

129. rsub_337
   CoA + Myristoyl-ACP (n-C14:0ACP) <=> Tetradecanoyl-CoA (n-C14:0CoA) + ACP  (cytosol)

130. rsub_352
   2 Dodecanoyl-ACP (n-C12:0ACP) + PA_lipidApre <=> 2 ACP + PA_lipidA  (cytosol)

131. rsub_470
   CoA + 3R 3 Hydroxydecanoyl acyl carrier protein C10H19O2X <=> (S)-3-Hydroxydecanoyl-CoA + ACP  (cytosol)

132. rsub_1
   3 FAD + Tetradecanoyl-CoA (n-C14:0CoA) + 2 NAD+ + 3 H2O + 2 CoA => 3 FADH2 + 2 NADH + 2 H+ + (S)-3-Hydroxydecanoyl-CoA + 2 Acetyl-CoA  (cytosol)

133. rsub_365
   Acetyl-CoA + ATP C10H12N5O13P3 + Bicarbonate => H+ + Phosphate + ADP C10H12N5O10P2 + Malonyl CoA C24H33N7O19P3S  (cytosol)

134. rsub_418
   H2O + Ubiquinone-8 + Pyruvate => CO2 + Ubiquinol-8 + Acetate  (cytosol)

135. rsub_419
   H2O + ubq9 + Pyruvate => CO2 + Ubiquinol-9 + Acetate  (cytosol)

136. rsub_64
   NAD+ + CoA + Pyruvate => NADH + CO2 + Acetyl-CoA  (cytosol)

137. rsub_67
   NADP+ + L-Malate <=> NADPH + CO2 + Pyruvate  (cytosol)

138. rsub_8
   NAD+ + H+ + CoA + L-Aspartate + Pyruvate => NADH + 2 CO2 + Acetyl-CoA + L-Alanine  (cytosol)

139. rsub_248
   L-Alanine => D-Alanine  (cytosol)

140. rsub_108
   FAD + H2O + D-Alanine => FADH2 + Pyruvate + Ammonium  (cytosol)

141. rsub_94
   NADH + 3 H+ + NADPH + Pyruvate + Ammonium + 2-Oxobutanoate => NAD+ + 2 H2O + NADP+ + CO2 + L-Isoleucine  (cytosol)

142. rsub_86
   NAD+ + H2O + 2 CoA + 2-Oxoglutarate + Trans-2-Methylbut-2-enoyl-CoA + Lipoamide C8H15NOS2 + L-Isoleucine => NADH + CO2 + Acetyl-CoA + Propanoyl-CoA + L-Glutamate + 2-Methylbutanoyl-CoA + Dihydrolipoamide C8H17NOS2  (cytosol)

143. rsub_405
   O2 + 2 2-Methylbutanoyl-CoA => 2 H2O + 2 Trans-2-Methylbut-2-enoyl-CoA  (cytosol)

144. rsub_81
   FAD + 2-Methylbutanoyl-CoA => FADH2 + Trans-2-Methylbut-2-enoyl-CoA  (cytosol)

145. rsub_85
   NAD+ + Dihydrolipoamide C8H17NOS2 => NADH + H+ + Lipoamide C8H15NOS2  (cytosol)

146. rsub_323
   Propanoyl-CoA + ATP C10H12N5O13P3 + Bicarbonate => H+ + Phosphate + ADP C10H12N5O10P2 + Succinyl-CoA  (cytosol)

147. rsub_291
   Succinyl-CoA + Itaconate C5H4O4 <=> Succinate + Itaconyl CoA C26H35N7O19P3S  (cytosol)

148. rsub_189
   CoA + Itaconate C5H4O4 + GTP C10H12N5O14P3 <=> Phosphate + GDP C10H12N5O11P2 + Itaconyl CoA C26H35N7O19P3S  (cytosol)

149. rsub_158
   H2O + O2 + D-Alanine => Hydrogen peroxide + Pyruvate + Ammonium  (cytosol)

150. rsub_346
   Chorismate => Prephenate  (cytosol)

151. rsub_93
   NAD+ + Prephenate => NADH + CO2 + 3-(4-Hydroxyphenyl)pyruvate  (cytosol)

152. rsub_422
   Chorismate => Pyruvate + 4-Hydroxybenzoate  (cytosol)

153. rsub_69
   NADPH + CoA + 2 O2 + 4-Hydroxybenzoate => NADP+ + CO2 + Acetyl-CoA + Succinate  (cytosol)

154. rsub_70
   NAD+ [cytosol] + 5 H2O [cytosol] + 2 ATP C10H12N5O13P3 [cytosol] + L-Glutamine [cytosol] + Chorismate [cytosol] + GTP C10H12N5O14P3 [cytosol] => NADH [cytosol] + 6 H+ [cytosol] + H+ [extracellular space] + 4 Phosphate [cytosol] + Pyruvate [cytosol] + ADP C10H12N5O10P2 [cytosol] + Formate [cytosol] + 7,8-Dihydrofolate [cytosol] + Diphosphate [cytosol] + AMP C10H12N5O7P [cytosol]

155. rsub_26
   NAD+ + L-Malate <=> NADH + H+ + Oxaloacetate  (cytosol)

156. rsub_412
   H+ + Oxaloacetate + ATP C10H12N5O13P3 => CO2 + ADP C10H12N5O10P2 + Phosphoenolpyruvate  (cytosol)

157. rsub_278
   H2O + L-Cystathionine => L-Cysteine + Ammonium + 2-Oxobutanoate  (cytosol)

158. rsub_6
   NADP+ + Isocitrate <=> NADPH + CO2 + 2-Oxoglutarate  (cytosol)

159. rsub_63
   NAD+ + CoA + 2-Oxoglutarate => NADH + CO2 + Succinyl-CoA  (cytosol)

160. rsub_76
   FAD + NAD+ + 3 H2O + CoA + O2 + 2-Oxoglutarate + ATP C10H12N5O13P3 + L-Lysine => FADH2 + Crotonoyl-CoA + NADH + 3 H+ + 2 CO2 + Phosphate + Hydrogen peroxide + ADP C10H12N5O10P2 + L-Glutamate + Ammonium  (cytosol)

161. rsub_308
   Crotonoyl-CoA + H2O => (S)-3-Hydroxybutanoyl-CoA  (cytosol)

162. rsub_5
   NAD+ + (S)-3-Hydroxybutanoyl-CoA <=> NADH + H+ + Acetoacetyl-CoA  (cytosol)

163. rsub_80
   (S)-3-Hydroxybutanoyl-CoA + NADP+ <=> H+ + Acetoacetyl-CoA + NADPH  (cytosol)

164. rsub_102
   2 NAD+ + 3 H2O + ATP C10H12N5O13P3 + L-Glutamine + 5-Phospho-alpha-D-ribose 1-diphosphate => 2 NADH + 5 H+ + Phosphate + 2-Oxoglutarate + 2 Diphosphate + L-Histidine + 5-Amino-1-(5-Phospho-D-ribosyl)imidazole-4-carboxamide  (cytosol)

165. rsub_244
   L-Histidine => Ammonium + Urocanate C6H5N2O2  (cytosol)

166. rsub_214
   4 H2O + Urocanate C6H5N2O2 => Formate + L-Glutamate + Ammonium  (cytosol)

167. rsub_139
   H2O + L-Aspartate + ATP C10H12N5O13P3 + L-Glutamine => L-Glutamate + Diphosphate + AMP C10H12N5O7P + L-Asparagine  (cytosol)

168. rsub_202
   H2O + L-Asparagine => L-Aspartate + Ammonium  (cytosol)

169. rsub_59
   H+ + NADPH + L-Aspartate + ATP C10H12N5O13P3 => NADP+ + Phosphate + ADP C10H12N5O10P2 + L-Aspartate 4-semialdehyde  (cytosol)

170. rsub_97
   H+ + NADPH + L-Aspartate 4-semialdehyde => NADP+ + L-Homoserine  (cytosol)

171. rsub_258
   H2O + ATP C10H12N5O13P3 + L-Homoserine => H+ + Phosphate + ADP C10H12N5O10P2 + L-Threonine  (cytosol)

172. rsub_18
   NAD+ + H2O + L-Threonine => NADH + 2 H+ + Acetate + Glycine  (cytosol)

173. rsub_179
   H2O + O2 + Glycine => Hydrogen peroxide + Ammonium + Glyoxylate  (cytosol)

174. rsub_250
   L-Threonine => Ammonium + 2-Oxobutanoate  (cytosol)

175. rsub_241
   H2O + 2 ATP C10H12N5O13P3 + L-Glutamine + Bicarbonate => H+ + Phosphate + 2 ADP C10H12N5O10P2 + L-Glutamate + Carbamoyl phosphate  (cytosol)

176. rsub_411
   CO2 + ATP C10H12N5O13P3 + Ammonium <=> H+ + ADP C10H12N5O10P2 + Carbamoyl phosphate  (cytosol)

177. rsub_307
   H2O + L-Glutamine => L-Glutamate + Ammonium  (cytosol)

178. rsub_363
   H2O + ATP C10H12N5O13P3 + L-Glutamine + UTP C9H11N2O15P3 => 2 H+ + Phosphate + ADP C10H12N5O10P2 + L-Glutamate + CTP C9H12N3O14P3  (cytosol)

179. rsub_313
   Reduced thioredoxin + CTP C9H12N3O14P3 => H2O + Oxidized thioredoxin + DCTP C9H12N3O13P3  (cytosol)

180. rsub_356
   H+ + H2O + DCTP C9H12N3O13P3 => Ammonium + DUTP C9H11N2O14P3  (cytosol)

181. rsub_380
   ATP C10H12N5O13P3 + DCDP C9H12N3O10P2 <=> ADP C10H12N5O10P2 + DCTP C9H12N3O13P3  (cytosol)

182. rsub_58
   H+ + NADPH + Oxidized thioredoxin => NADP+ + Reduced thioredoxin  (cytosol)

183. rsub_17
   4 H+ [cytosol] + 3 NADPH [cytosol] + ATP C10H12N5O13P3 [cytosol] + Reduced thioredoxin [cytosol] + Sulfate [cytosol] + GTP C10H12N5O14P3 [cytosol] => 2 H2O [cytosol] + 3 NADP+ [cytosol] + Phosphate [cytosol] + Hydrogen sulfide [cytosol] + Oxidized thioredoxin [cytosol] + Diphosphate [cytosol] + AMP C10H12N5O7P [cytosol] + Sulfate [extracellular space] + GDP C10H12N5O11P2 [cytosol]

184. rsub_173
   ADP C10H12N5O10P2 + Reduced thioredoxin => H2O + Oxidized thioredoxin + DADP C10H12N5O9P2  (cytosol)

185. rsub_373
   ADP C10H12N5O10P2 + DADP C10H12N5O9P2 => ATP C10H12N5O13P3 + DAMP C10H12N5O6P  (cytosol)

186. rsub_174
   Reduced thioredoxin + CDP C9H12N3O11P2 => H2O + Oxidized thioredoxin + DCDP C9H12N3O10P2  (cytosol)

187. rsub_345
   ADP C10H12N5O10P2 + DCDP C9H12N3O10P2 => ATP C10H12N5O13P3 + DCMP C9H12N3O7P  (cytosol)

188. rsub_175
   Reduced thioredoxin + GDP C10H12N5O11P2 => H2O + Oxidized thioredoxin + DGDP C10H12N5O10P2  (cytosol)

189. rsub_312
   ADP C10H12N5O10P2 + Reduced thioredoxin => H2O + Oxidized thioredoxin + DADP C10H12N5O9P2  (cytosol)

190. rsub_314
   ADP C10H12N5O10P2 + Reduced thioredoxin + GTP C10H12N5O14P3 => H2O + ATP C10H12N5O13P3 + Oxidized thioredoxin + DGDP C10H12N5O10P2  (cytosol)

191. rsub_315
   Reduced thioredoxin + UTP C9H11N2O15P3 => H2O + Oxidized thioredoxin + DUTP C9H11N2O14P3  (cytosol)

192. rsub_357
   50 H+ + H2O + 50 CTP C9H12N3O14P3 => 50 Diphosphate + CMP C9H12N3O8P  (cytosol)

193. rsub_344
   ATP C10H12N5O13P3 + CMP C9H12N3O8P <=> ADP C10H12N5O10P2 + CDP C9H12N3O11P2  (cytosol)

194. rsub_379
   ATP C10H12N5O13P3 + CDP C9H12N3O11P2 <=> ADP C10H12N5O10P2 + CTP C9H12N3O14P3  (cytosol)

195. rsub_364
   ATP C10H12N5O13P3 + Ammonium + UTP C9H11N2O15P3 <=> 2 H+ + Phosphate + ADP C10H12N5O10P2 + CTP C9H12N3O14P3  (cytosol)

196. rsub_432
   L-Glutamine + D-Fructose 6-phosphate => L-Glutamate + D-Glucosamine 6-phosphate  (cytosol)

197. rsub_421
   ATP C10H12N5O13P3 + GMP C10H12N5O8P => ADP C10H12N5O10P2 + GDP C10H12N5O11P2  (cytosol)

198. rsub_317
   ATP C10H12N5O13P3 + D-Ribose <=> ADP C10H12N5O10P2 + Alpha-D-Ribose 5-phosphate  (cytosol)

199. rsub_285
   D-Erythrose 4-phosphate + D-Fructose 6-phosphate <=> D-Xylulose 5-phosphate + Alpha-D-Ribose 5-phosphate  (cytosol)

200. rsub_386
   H2O + AMP C10H12N5O7P <=> Alpha-D-Ribose 5-phosphate + Adenine  (cytosol)

201. rsub_303
   5-Phospho-alpha-D-ribose 1-diphosphate + Adenine => Diphosphate + AMP C10H12N5O7P  (cytosol)

202. rsub_394
   ATP C10H12N5O13P3 + Alpha-D-Ribose 5-phosphate => AMP C10H12N5O7P + 5-Phospho-alpha-D-ribose 1-diphosphate  (cytosol)

203. rsub_239
   Uracil + 5-Phospho-alpha-D-ribose 1-diphosphate => Diphosphate + UMP C9H11N2O9P  (cytosol)

204. rsub_286
   Glyceraldehyde 3-phosphate + D-Fructose 6-phosphate <=> D-Erythrose 4-phosphate + D-Xylulose 5-phosphate  (cytosol)

205. rsub_288
   D-Ribulose 5-phosphate <=> D-Xylulose 5-phosphate  (cytosol)

206. rsub_267
   H+ + H2O + Adenosine => Ammonium + Inosine  (cytosol)

207. rsub_316
   ATP C10H12N5O13P3 + Adenosine <=> ADP C10H12N5O10P2 + AMP C10H12N5O7P  (cytosol)

208. rsub_71
   H2O + NADP+ + Succinic semialdehyde => 2 H+ + NADPH + Succinate  (cytosol)

209. rsub_82
   NAD+ + H2O + Succinic semialdehyde => NADH + 2 H+ + Succinate  (cytosol)

210. rsub_242
   H+ + L-Arginine => CO2 + Agmatine  (cytosol)

211. rsub_144
   H2O + Agmatine => Putrescine + Urea CH4N2O  (cytosol)

212. rsub_269
   2 H+ + 2 H2O + Agmatine => CO2 + 2 Ammonium + Putrescine  (cytosol)

213. rsub_410
   H2O + L-Arginine => Ammonium + L-Citrulline  (cytosol)

214. rsub_74
   H+ + NADPH + L-Glutamate 5-semialdehyde => H2O + NADP+ + L-Proline  (cytosol)

215. rsub_79
   FAD + H2O + L-Proline <=> FADH2 + L-Glutamate 5-semialdehyde  (cytosol)

216. rsub_78
   NAD+ + H2O + L-Glutamate 5-semialdehyde => NADH + 2 H+ + L-Glutamate  (cytosol)

217. rsub_287
   Dihydroxyacetone phosphate + Glyceraldehyde 3-phosphate => D-Fructose 1,6-bisphosphate  (cytosol)

218. rsub_408
   H2O + D-Fructose 1,6-bisphosphate => H+ + Phosphate + D-Fructose 6-phosphate  (cytosol)

219. rsub_396
   Beta D glucose 6 phosphate C6H11O9P <=> D-Fructose 6-phosphate  (cytosol)

220. rsub_397
   D-Glucose 6-phosphate <=> D-Fructose 6-phosphate  (cytosol)

221. rsub_398
   Glyceraldehyde 3-phosphate => Dihydroxyacetone phosphate  (cytosol)

222. rsub_35
   NADH + H+ + Dihydroxyacetone phosphate => NAD+ + gly3p  (cytosol)

223. rsub_211
   gly3p + Ubiquinone-8 => Dihydroxyacetone phosphate + Ubiquinol-8  (cytosol)

224. rsub_36
   H+ + NADPH + Dihydroxyacetone phosphate => NADP+ + gly3p  (cytosol)

225. rsub_212
   gly3p + ubq9 => Dihydroxyacetone phosphate + Ubiquinol-9  (cytosol)

226. rsub_7
   FAD + gly3p <=> FADH2 + Dihydroxyacetone phosphate  (cytosol)

227. rsub_223
   ATP C10H12N5O13P3 + Glycerol <=> gly3p + ADP C10H12N5O10P2  (cytosol)

228. rsub_368
   gly3p + Palmitoyl-ACP (n-C16:0ACP) => ACP + 1-hexadecanoyl-sn-glycerol 3-phosphate  (cytosol)

229. rsub_115
   Palmitoyl-ACP (n-C16:0ACP) + 1-hexadecanoyl-sn-glycerol 3-phosphate => ACP + 1,2-dihexadecanoyl-sn-glycerol 3-phosphate  (cytosol)

230. rsub_117
   Palmitoyl-CoA (n-C16:0CoA) + 1-hexadecanoyl-sn-glycerol 3-phosphate => CoA + 1,2-dihexadecanoyl-sn-glycerol 3-phosphate  (cytosol)

231. rsub_369
   gly3p + ocdACP => ACP + 1-octadecanoyl-sn-glycerol 3-phosphate  (cytosol)

232. rsub_116
   ocdACP + 1-octadecanoyl-sn-glycerol 3-phosphate => ACP + 1,2-dioctadecanoyl-sn-glycerol 3-phosphate  (cytosol)

233. rsub_118
   1-octadecanoyl-sn-glycerol 3-phosphate + Stearoyl-CoA (n-C18:0CoA) => CoA + 1,2-dioctadecanoyl-sn-glycerol 3-phosphate  (cytosol)

234. rsub_370
   Palmitoyl-CoA (n-C16:0CoA) + gly3p => CoA + 1-hexadecanoyl-sn-glycerol 3-phosphate  (cytosol)

235. rsub_371
   gly3p + Stearoyl-CoA (n-C18:0CoA) => CoA + 1-octadecanoyl-sn-glycerol 3-phosphate  (cytosol)

236. rsub_325
   2 H2O + O2 + L-Tryptophan => 2 H+ + Formate + Anthranilate + L-Alanine  (cytosol)

237. rsub_384
   ATP C10H12N5O13P3 + UDP C9H11N2O12P2 => ADP C10H12N5O10P2 + UTP C9H11N2O15P3  (cytosol)

238. rsub_217
   Ubiquinone-8 + L-Malate => Ubiquinol-8 + Oxaloacetate  (cytosol)

239. rsub_218
   ubq9 + L-Malate => Ubiquinol-9 + Oxaloacetate  (cytosol)

240. rsub_66
   NAD+ + L-Malate => NADH + CO2 + Pyruvate  (cytosol)

241. rsub_96
   FAD + L-Malate => FADH2 + Oxaloacetate  (cytosol)

242. rsub_95
   NAD+ + H2O + L-Valine <=> NADH + H+ + Ammonium + 3-Methyl-2-oxobutanoate  (cytosol)

243. rsub_110
   Butanoyl-CoA + NAD+ => Crotonoyl-CoA + NADH + H+  (cytosol)

244. rsub_4
   FAD + Butanoyl-CoA => FADH2 + Crotonoyl-CoA  (cytosol)

245. rsub_52
   2 H+ + NADPH + Decanoyl-ACP (n-C10:0ACP) + 3R 3 Hydroxydecanoyl acyl carrier protein C10H19O2X + Malonyl-[acyl-carrier protein] => H2O + NADP+ + CO2 + Tetradecanoyl acyl carrier protein + R 3 Hydroxydodecanoyl acyl carrier protein C12H23O2X + ACP  (cytosol)

246. rsub_131
   R 3 Hydroxydodecanoyl acyl carrier protein C12H23O2X => H2O + Trans Dodec 2 enoyl acyl carrier protein C12H21OX  (cytosol)

247. rsub_29
   H+ + NADPH + Trans Dodec 2 enoyl acyl carrier protein C12H21OX => NADP+ + Dodecanoyl-ACP (n-C12:0ACP)  (cytosol)

248. rsub_137
   0.5 O2 + 2 Dodecanoyl-ACP (n-C12:0ACP) + PA_lipidApre => 2 ACP + PA_lipidA  (cytosol)

249. rsub_53
   2 H+ + NADPH + Dodecanoyl-ACP (n-C12:0ACP) + Malonyl-[acyl-carrier protein] => NADP+ + CO2 + 3R 3 Hydroxytetradecanoyl acyl carrier protein C14H27O2X + ACP  (cytosol)

250. rsub_226
   3R 3 Hydroxytetradecanoyl acyl carrier protein C14H27O2X => H2O + Trans-Tetradec-2-enoyl-[acyl-carrier protein]  (cytosol)

251. rsub_33
   H+ + NADPH + Trans-Tetradec-2-enoyl-[acyl-carrier protein] => NADP+ + Myristoyl-ACP (n-C14:0ACP)  (cytosol)

252. rsub_50
   2 H+ + NADPH + Myristoyl-ACP (n-C14:0ACP) + Malonyl-[acyl-carrier protein] => NADP+ + CO2 + R-3-hydroxypalmitoyl-acyl-carrierprotein- + ACP  (cytosol)

253. rsub_191
   R-3-hydroxypalmitoyl-acyl-carrierprotein- => H2O + Cis-hexadec-9-enoyl-[acyl-carrier protein] (n-C16:1)  (cytosol)

254. rsub_40
   NADH + H+ + Cis-hexadec-9-enoyl-[acyl-carrier protein] (n-C16:1) => NAD+ + Palmitoyl-ACP (n-C16:0ACP)  (cytosol)

255. rsub_44
   NADH + 3 H+ + NADPH + Palmitoyl-ACP (n-C16:0ACP) + Malonyl-[acyl-carrier protein] => NAD+ + H2O + NADP+ + CO2 + ocdACP + ACP  (cytosol)

256. rsub_225
   R-3-hydroxypalmitoyl-acyl-carrierprotein- => H2O + thenedacp  (cytosol)

257. rsub_30
   H+ + NADPH + thenedacp => NADP+ + hedacp  (cytosol)

258. rsub_335
   CoA + hedacp => Palmitoyl-CoA (n-C16:0CoA) + ACP  (cytosol)

259. rsub_2
   FAD + Palmitoyl-CoA (n-C16:0CoA) + NAD+ + H2O + CoA => FADH2 + Tetradecanoyl-CoA (n-C14:0CoA) + NADH + H+ + Acetyl-CoA  (cytosol)

260. rsub_47
   NADH + 3 H+ + NADPH + CoA + hedacp + Malonyl-[acyl-carrier protein] => NAD+ + H2O + NADP+ + CO2 + 2 ACP + Stearoyl-CoA (n-C18:0CoA)  (cytosol)

261. rsub_41
   NADH + H+ + thenedacp => NAD+ + hedacp  (cytosol)

262. rsub_46
   NADH + H+ + Trans-Tetradec-2-enoyl-[acyl-carrier protein] => NAD+ + Myristoyl-ACP (n-C14:0ACP)  (cytosol)

263. rsub_43
   NADH + H+ + 3R 3 Hydroxytetradecanoyl acyl carrier protein C14H27O2X => NAD+ + H2O + Myristoyl-ACP (n-C14:0ACP)  (cytosol)

264. rsub_39
   NADH + H+ + Trans Dodec 2 enoyl acyl carrier protein C12H21OX => NAD+ + Dodecanoyl-ACP (n-C12:0ACP)  (cytosol)

265. rsub_28
   H+ + NADPH + Tetradecanoyl acyl carrier protein => NADP+ + Decanoyl-ACP (n-C10:0ACP)  (cytosol)

266. rsub_38
   NADH + H+ + Tetradecanoyl acyl carrier protein => NAD+ + Decanoyl-ACP (n-C10:0ACP)  (cytosol)

267. rsub_263
   2 H+ + O2 + Coproporphyrinogen III => 2 H2O + 2 CO2 + Protoporphyrinogen IX  (cytosol)

268. rsub_393
   1.5 O2 + Protoporphyrinogen IX => 3 H2O + Protoporphyrin  (cytosol)

269. rsub_465
   Protoporphyrinogen IX => 6 H+ + Protoporphyrin  (cytosol)

270. rsub_84
   2 S-Adenosyl-L-methionine + Coproporphyrinogen III => 2 CO2 + 2 L-Methionine + Protoporphyrinogen IX  (cytosol)

271. rsub_284
   H2O + ATP C10H12N5O13P3 + L-Methionine => Phosphate + S-Adenosyl-L-methionine + Diphosphate  (cytosol)

272. rsub_327
   ATP C10H12N5O13P3 + D-Glucose 1-phosphate => ADP C10H12N5O10P2 + Diphosphate + Glycogen C6H10O5  (cytosol)

273. rsub_326
   Phosphate + Glycogen C6H10O5 => D-Glucose 1-phosphate  (cytosol)

274. rsub_125
   H2O + ATP C10H12N5O13P3 => H+ + Phosphate + ADP C10H12N5O10P2 + L-Glutamine  (cytosol)

275. rsub_132
   2 H2O + 2 ATP C10H12N5O13P3 => 2 H+ + 2 Phosphate + 2 ADP C10H12N5O10P2  (cytosol)

276. rsub_14
   FADH2 + Ubiquinone-8 => FAD + Ubiquinol-8  (cytosol)

277. rsub_145
   H2O + ATP C10H12N5O13P3 => H+ + Phosphate + ADP C10H12N5O10P2 + L-Cysteine  (cytosol)

278. rsub_15
   FADH2 + ubq9 => FAD + Ubiquinol-9  (cytosol)

279. rsub_157
   Ubiquinol-8 + ubq9 <=> Ubiquinone-8 + Ubiquinol-9  (cytosol)

280. rsub_195
   Citrate <=> H2O + Cis-Aconitate  (cytosol)

281. rsub_194
   Isocitrate <=> H2O + Cis-Aconitate  (cytosol)

282. rsub_196
   Citrate <=> Isocitrate  (cytosol)

283. rsub_333
   Isocitrate => Succinate + Glyoxylate  (cytosol)

284. rsub_92
   NADP+ + Isocitrate => NADPH + CO2 + 2-Oxoglutarate  (cytosol)

285. rsub_232
   2 Hydrogen peroxide => 2 H2O + O2  (cytosol)

286. rsub_237
   H2O + ATP C10H12N5O13P3 => H+ + Phosphate + ADP C10H12N5O10P2  (cytosol)

287. rsub_261
   H2O + ATP C10H12N5O13P3 => H+ + Phosphate + ADP C10H12N5O10P2 + L-Methionine  (cytosol)

288. rsub_324
   H+ + Bicarbonate <=> H2O + CO2  (cytosol)

289. rsub_349
   ATP C10H12N5O13P3 + D-Glucose => ADP C10H12N5O10P2 + Beta D glucose 6 phosphate C6H11O9P  (cytosol)

290. rsub_395
   D-Glucose 6-phosphate <=> Beta D glucose 6 phosphate C6H11O9P  (cytosol)

291. rsub_350
   ATP C10H12N5O13P3 + D-Glucose => D-Glucose 6-phosphate + ADP C10H12N5O10P2  (cytosol)

292. rsub_23
   NADP+ + D-Glucose 6-phosphate <=> H+ + NADPH + 6-phospho-D-glucono-1,5-lactone  (cytosol)

293. rsub_24
   NAD+ + D-Glucose 6-phosphate <=> NADH + H+ + 6-phospho-D-glucono-1,5-lactone  (cytosol)

294. rsub_348
   H2O + 6-phospho-D-glucono-1,5-lactone => H+ + 6-Phospho-D-gluconate  (cytosol)

295. rsub_213
   6-Phospho-D-gluconate => H2O + Glyceraldehyde 3-phosphate + Pyruvate  (cytosol)

296. rsub_25
   NADP+ + 6-Phospho-D-gluconate => NADPH + CO2 + D-Ribulose 5-phosphate  (cytosol)

297. rsub_272
   D-Ribulose 5-phosphate => Alpha-D-Ribose 5-phosphate  (cytosol)

298. rsub_353
   H2O + ATP C10H12N5O13P3 => H+ + Phosphate + ADP C10H12N5O10P2  (cytosol)

299. rsub_360
   H2O + AMP C10H12N5O7P => H+ + Phosphate + Adenosine  (cytosol)

300. rsub_372
   ATP C10H12N5O13P3 + AMP C10H12N5O7P <=> 2 ADP C10H12N5O10P2  (cytosol)

301. rsub_374
   AMP C10H12N5O7P + GTP C10H12N5O14P3 <=> ADP C10H12N5O10P2 + GDP C10H12N5O11P2  (cytosol)

302. rsub_381
   H2O + ATP C10H12N5O13P3 => H+ + Phosphate + ADP C10H12N5O10P2  (cytosol)

303. rsub_383
   ATP C10H12N5O13P3 + GDP C10H12N5O11P2 <=> ADP C10H12N5O10P2 + GTP C10H12N5O14P3  (cytosol)

304. rsub_387
   H2O + Diphosphate => H+ + 2 Phosphate  (cytosol)

305. rsub_390
   2 H+ + Hydrogen peroxide + 2 Ferrocytochrome C <=> 2 H2O + 2 Ferricytochrome c  (cytosol)

306. rsub_469
   H2O + ATP C10H12N5O13P3 => H+ + Phosphate + ADP C10H12N5O10P2  (cytosol)

307. rsub_54
   NAD+ + NADPH <=> NADH + NADP+  (cytosol)

308. rsub_60
   NADH + H+ + Ubiquinone-8 => NAD+ + Ubiquinol-8  (cytosol)

309. rsub_61
   NADH + H+ + ubq9 => NAD+ + Ubiquinol-9  (cytosol)